Fatty acid elongation in Clostridiales bacterium UBA7273 / Firmicutes bacterium CAG:240 (metagenomic species pangenome msp_0106)
Subsystem of Gut microbiome atlas model msp_0106, a genome-scale metabolic model of Clostridiales bacterium UBA7273 / Firmicutes bacterium CAG:240 (metagenomic species pangenome msp_0106). It holds 7 reactions.
The model file names no subsystems; reactions are grouped by the subsystem or pathway that their identifiers have in BiGG, VMH, KEGG or MetaCyc, so a group may be only a fragment of its pathway.

reaction | equation | compartment | EC | gene rule | PMID
(S)-3-Hydroxydodecanoyl-CoA hydro-lyase | (S)-3-Hydroxydodecanoyl-CoA <=> H2O + (2E)-Dodecenoyl-CoA | cytosol | 4.2.1.17, 4.2.1.74 | - | -
(S)-3-Hydroxyhexadecanoyl-CoA hydro-lyase | (S)-3-Hydroxyhexadecanoyl-CoA <=> H2O + (2E)-Hexadecenoyl-CoA | cytosol | 4.2.1.17, 4.2.1.74 | - | -
(S)-3-Hydroxytetradecanoyl-CoA hydro-lyase | (S)-3-Hydroxytetradecanoyl-CoA <=> H2O + (2E)-Tetradecenoyl-CoA | cytosol | 4.2.1.17, 4.2.1.74 | - | -
(S)-Hydroxydecanoyl-CoA hydro-lyase | (S)-Hydroxydecanoyl-CoA <=> H2O + (2E)-Decenoyl-CoA | cytosol | 4.2.1.17, 4.2.1.74 | - | -
(S)-Hydroxyoctanoyl-CoA hydro-lyase | (S)-Hydroxyoctanoyl-CoA <=> H2O + (2E)-Octenoyl-CoA | cytosol | 4.2.1.17, 4.2.1.74 | - | -
(S)-Hydroxyhexanoyl-CoA hydro-lyase | (S)-Hydroxyhexanoyl-CoA <=> H2O + (2E)-Hexenoyl-CoA | cytosol | 4.2.1.17, 4.2.1.74 | - | -
(3R)-3-Hydroxyacyl-CoA:NADP+ oxidoreductase | NADPH + H+ + 3-Oxoacyl-CoA => NADP + (R)-3-Hydroxyacyl-CoA | cytosol | 1.1.1.36 | - | -